One subsystem of Path2Models BMID000000142092, a genome-scale metabolic model of Haloquadratum walsbyi (strain DSM 16854 / JCM 12705 / C23): 13 reactions and 12 genes.
The model assigns no subsystems; reactions are grouped by the KEGG pathway of their KEGG reaction, so a group may be only a fragment of its pathway. Arrows are two-way because the pipeline did not curate directions.

1. 5,6-Dihydrouracil amidohydrolase, EC 3.5.2.2
   H2O + 5,6-dihydrouracil <=> H(+) + N-carbamoyl-beta-alaninate  (intracellular)
   Genes: HQRW_RS05630

2. pyruvate:pyruvate acetaldehydetransferase (decarboxylating), EC 2.2.1.6, 4.1.3.18
   H(+) + 2 pyruvate <=> CO(2) + 2-acetyllactate  (intracellular)
   Genes: ilvB or ilvN

3. 2,3-Dihydroxy-3-methylbutanoate:NADP+ oxidoreductase (isomerizing), EC 1.1.1.86
   H(+) + 2-acetyllactate + NADPH <=> NADP(+) + 2,3-dihydroxy-3-methylbutanoate  (intracellular)
   Genes: ilvC

4. 2,3-Dihydroxy-3-methylbutanoate hydro-lyase, EC 4.2.1.9
   2,3-dihydroxy-3-methylbutanoate <=> H2O + 3-methyl-2-oxobutanoate  (intracellular)
   Genes: ilvD

5. L-Valine:2-oxoglutarate aminotransferase, EC 2.6.1.42, 2.6.1.6
   3-methyl-2-oxobutanoate + L-glutamate <=> L-valine zwitterion + 2-oxoglutarate  (intracellular)
   Genes: HQRW_RS01295 or HQRW_RS12520

6. L-aspartate 1-carboxy-lyase (beta-alanine-forming), EC 4.1.1.11, 4.1.1.15
   H(+) + L-aspartate(1-) <=> CO(2) + beta-alanine zwitterion  (intracellular)
   Genes: panD

7. (R)-4-phosphopantoate:beta-alanine ligase (AMP-forming), EC 6.3.2.36
   H(+) + diphosphate(3-) + AMP + (R)-4'-phosphopantothenate <=> beta-alanine zwitterion + (R)-4-phosphonatopantoate + ATP  (intracellular)
   Genes: HQRW_RS01425

8. ATP:(R)-pantoate 4-phosphotransferase, EC 2.7.1.169
   H(+) + (R)-4-phosphonatopantoate + ADP <=> ATP + (R)-pantoate  (intracellular)
   Genes: HQRW_RS01420

9. N-[(R)-4'-Phosphopantothenoyl]-L-cysteine carboxy-lyase, EC 4.1.1.36
   H(+) + N-[(R)-4-phosphonatopantothenoyl]-L-cysteinate <=> CO(2) + D-pantetheine 4'-phosphate  (intracellular)
   Genes: coaBC

10. ATP:pantetheine-4'-phosphate adenylyltransferase, EC 2.7.7.3
   H(+) + ATP + D-pantetheine 4'-phosphate <=> diphosphate(3-) + 3'-dephospho-CoA(2-)  (intracellular)
   Genes: HQRW_RS08360

11. Dephospho-CoA nucleotidohydrolase, EC 3.6.1.9
   H2O + 3'-dephospho-CoA(2-) <=> 2 H(+) + AMP + D-pantetheine 4'-phosphate  (intracellular)
   Genes: HQRW_RS08360

12. (R)-4'-Phosphopantothenate:L-cysteine ligase, EC 6.3.2.5
   H(+) + diphosphate(3-) + AMP + N-[(R)-4-phosphonatopantothenoyl]-L-cysteinate <=> ATP + (R)-4'-phosphopantothenate + L-cysteine zwitterion  (intracellular)
   Genes: coaBC

13. (R)-4'-Phosphopantothenate:L-cysteine ligase, EC 6.3.2.5
   (R)-4'-phosphopantothenate + L-cysteine zwitterion + CTP(3-) <=> H(+) + diphosphate(3-) + CMP + N-[(R)-4-phosphonatopantothenoyl]-L-cysteinate  (intracellular)
   Genes: coaBC

Subsystem: Pantothenate and CoA biosynthesis